Leuconostoc mesenteroides strain LK-151 (Tjmoutinho/Lactobacillus): Sphingolipid metabolism
Organism: Leuconostoc mesenteroides
3 reactions and 5 genes.
The model file names no subsystems; reactions are grouped by the subsystem or pathway that their identifiers have in BiGG, VMH, KEGG or MetaCyc, so a group may be only a fragment of its pathway.

reaction | equation | compartment | EC | gene rule | PMID
beta-D-Galactosyl-1,4-beta-D-glucosylceramide galactohydrolase | H2O + LacCer <-> Galactose + Glucocerebroside | cytosol | 3.2.1.23 | 1245__SBML_DOT0SBML_DOT__peg_._1049 or 1245__SBML_DOT0SBML_DOT__peg_._1551 | -
beta-D-Galactosyl-1,4-beta-D-glucosylceramide galactohydrolase | H2O + LacCer <-> beta D-Galactose + Glucocerebroside | cytosol | 3.2.1.23 | 1245__SBML_DOT0SBML_DOT__peg_._1049 or 1245__SBML_DOT0SBML_DOT__peg_._1551 | -
Acylneuraminyl hydrolase | Neu5Ac + Cerebroside <-> H2O + GM4 | cytosol | 3.2.1.18 | 1245__SBML_DOT0SBML_DOT__peg_._1079 or 1245__SBML_DOT0SBML_DOT__peg_._1107 or 1245__SBML_DOT0SBML_DOT__peg_._1154 | -